A KEGG organism pathway
Organism: Pseudoalteromonas sp. Xi13 (Prokaryotes > Bacteria > other Gammaproteobacteria > Pseudoalteromonas)
Genes are placed on KEGG's reference pathway by orthology. The organism may not use every step.
Only part of this genome's gene assignments is listed here.

[Reaction sequence 1 (genes listed for only part of it)]
Step 1: D-Erythrose 4-phosphate <=> 4-Phospho-D-erythronate. Reaction R01825.
Step 2: 4-Phospho-D-erythronate <=> 2-Oxo-3-hydroxy-4-phosphobutanoate. Reaction R04210.
Step 3: 2-Oxo-3-hydroxy-4-phosphobutanoate <=> O-Phospho-4-hydroxy-L-threonine. O-Phospho-4-hydroxy-L-threonine + 2-Oxoglutarate <=> 2-Oxo-3-hydroxy-4-phosphobutanoate + L-Glutamate (R05085, EC 2.6.1.52). Catalysed by phosphoserine aminotransferase: serC (EJ103_07840).
Step 4: O-Phospho-4-hydroxy-L-threonine => 2-Amino-3-oxo-4-phosphonooxybutyrate. O-Phospho-4-hydroxy-L-threonine + NAD+ <=> 2-Amino-3-oxo-4-phosphonooxybutyrate + NADH + H+ (R05681, EC 1.1.1.262). Catalysed by 4-hydroxythreonine-4-phosphate dehydrogenase: pdxA (EJ103_02535).
Step 5: 2-Amino-3-oxo-4-phosphonooxybutyrate => 3-Amino-2-oxopropyl phosphate. 2-Amino-3-oxo-4-phosphonooxybutyrate <=> 3-Amino-2-oxopropyl phosphate + CO2 (R07406, EC 1.1.1.262). Catalysed by 4-hydroxythreonine-4-phosphate dehydrogenase: pdxA.
Step 6: 3-Amino-2-oxopropyl phosphate => Pyridoxine phosphate. Reaction R05838.
Step 7: Pyridoxine phosphate => Pyridoxal phosphate. Pyridoxine phosphate + Oxygen <=> Hydrogen peroxide + Pyridoxal phosphate (R00278, EC 1.4.3.5). Catalysed by pyridoxamine 5'-phosphate oxidase: pdxH (EJ103_12815).

[Reaction sequence 2]
Step 1: Octanoyl-[acp] => [Lipoyl-carrier protein E2]-N6-octanoyl-L-lysine. Octanoyl-[acp] + Lipoyl-carrier protein E2 <=> [Lipoyl-carrier protein E2]-N6-octanoyl-L-lysine + Acyl-carrier protein (R12427, EC 2.3.1.181). Catalysed by lipoyl(octanoyl) transferase: lipB (EJ103_05445).
Step 2: [Lipoyl-carrier protein E2]-N6-octanoyl-L-lysine => Enzyme N6-(dihydrolipoyl)lysine. [Lipoyl-carrier protein E2]-N6-octanoyl-L-lysine + [Fe-S] cluster scaffold protein carrying a [4Fe-4S]2+ cluster + 2 S-Adenosyl-L-methionine + 2 Reduced [2Fe-2S] ferredoxin + 8 H+ <=> Enzyme N6-(dihydrolipoyl)lysine + [Fe-S] cluster scaffold protein + 2 Hydrogen sulfide + 4 Fe2+ + 2 L-Methionine + 2 5'-Deoxyadenosine + 2 Oxidized [2Fe-2S] ferredoxin (R12423, EC 2.8.1.8). Catalysed by lipoyl synthase: lipA (EJ103_05440).
Step 3: From the substrate of step 1: Octanoyl-[acp] => [Glycine cleavage system H]-N6-octanoyl-L-lysine. Octanoyl-[acp] + Glycine cleavage system H <=> [Glycine cleavage system H]-N6-octanoyl-L-lysine + Acyl-carrier protein (R12428, EC 2.3.1.181). Catalysed by lipoyl(octanoyl) transferase: lipB.
Step 4: [Glycine cleavage system H]-N6-octanoyl-L-lysine => Dihydrolipoylprotein. [Glycine cleavage system H]-N6-octanoyl-L-lysine + [Fe-S] cluster scaffold protein carrying a [4Fe-4S]2+ cluster + 2 S-Adenosyl-L-methionine + 2 Reduced [2Fe-2S] ferredoxin + 8 H+ <=> Dihydrolipoylprotein + [Fe-S] cluster scaffold protein + 2 Hydrogen sulfide + 4 Fe2+ + 2 L-Methionine + 2 5'-Deoxyadenosine + 2 Oxidized [2Fe-2S] ferredoxin (R12424, EC 2.8.1.8). Catalysed by lipoyl synthase: lipA.

[Reaction sequence 3 (genes listed for only part of it)]
Step 1: Malonyl-[acyl-carrier protein] => Malonyl-[acp] methyl ester. Reaction R09543.
Step 2: Malonyl-[acp] methyl ester => 3-Ketoglutaryl-[acp] methyl ester. Malonyl-[acp] methyl ester + Malonyl-[acyl-carrier protein] <=> 3-Ketoglutaryl-[acp] methyl ester + CO2 + Acyl-carrier protein (R10115, EC 2.3.1.179). Catalysed by 3-oxoacyl-[acyl-carrier-protein] synthase II: fabF (EJ103_06710).
Step 3: 3-Ketoglutaryl-[acp] methyl ester => 3-Hydroxyglutaryl-[acp] methyl ester. 3-Ketoglutaryl-[acp] methyl ester + NADPH + H+ <=> 3-Hydroxyglutaryl-[acp] methyl ester + NADP+ (R10116, EC 1.1.1.100). Catalysed by 3-oxoacyl-[acyl-carrier protein] reductase: fabG (EJ103_06700).
Step 4: 3-Hydroxyglutaryl-[acp] methyl ester => Enoylglutaryl-[acp] methyl ester. 3-Hydroxyglutaryl-[acp] methyl ester <=> Enoylglutaryl-[acp] methyl ester + H2O (R10117, EC 4.2.1.59). Catalysed by 3-hydroxyacyl-[acyl-carrier-protein] dehydratase: fabZ (EJ103_11200).
Step 5: Enoylglutaryl-[acp] methyl ester => Glutaryl-[acp] methyl ester. Reaction R10118.
Step 6: Glutaryl-[acp] methyl ester => 3-Ketopimeloyl-[acp] methyl ester. Glutaryl-[acp] methyl ester + Malonyl-[acyl-carrier protein] <=> 3-Ketopimeloyl-[acp] methyl ester + CO2 + Acyl-carrier protein (R10119, EC 2.3.1.179). Catalysed by 3-oxoacyl-[acyl-carrier-protein] synthase II: fabF.
Step 7: 3-Ketopimeloyl-[acp] methyl ester => 3-Hydroxypimeloyl-[acp] methyl ester. 3-Ketopimeloyl-[acp] methyl ester + NADPH + H+ <=> 3-Hydroxypimeloyl-[acp] methyl ester + NADP+ (R10120, EC 1.1.1.100). Catalysed by 3-oxoacyl-[acyl-carrier protein] reductase: fabG.
Step 8: 3-Hydroxypimeloyl-[acp] methyl ester => Enoylpimeloyl-[acp] methyl ester. 3-Hydroxypimeloyl-[acp] methyl ester <=> Enoylpimeloyl-[acp] methyl ester + H2O (R10121, EC 4.2.1.59). Catalysed by 3-hydroxyacyl-[acyl-carrier-protein] dehydratase: fabZ.
Step 9: Enoylpimeloyl-[acp] methyl ester => Pimeloyl-[acyl-carrier protein] methyl ester. Reaction R10122.
Step 10: Pimeloyl-[acyl-carrier protein] methyl ester => Pimeloyl-[acyl-carrier protein]. Pimeloyl-[acyl-carrier protein] methyl ester + H2O <=> Pimeloyl-[acyl-carrier protein] + Methanol (R09725, EC 3.1.1.85). Catalysed by pimeloyl-[acyl-carrier protein] methyl ester esterase: bioH (EJ103_15590).

[Reaction sequence 4 (genes listed for only part of it)]
Step 1: L-Glutamyl-tRNA(Glu) => (S)-4-Amino-5-oxopentanoate. Reaction R04109.
Step 2: (S)-4-Amino-5-oxopentanoate => 5-Aminolevulinate. 5-Aminolevulinate <=> (S)-4-Amino-5-oxopentanoate (R02272, EC 5.4.3.8). Catalysed by glutamate-1-semialdehyde 2,1-aminomutase: hemL (EJ103_04245).
Step 3: 5-Aminolevulinate => Porphobilinogen. 2 5-Aminolevulinate <=> Porphobilinogen + 2 H2O (R00036, EC 4.2.1.24). Catalysed by porphobilinogen synthase: hemB (EJ103_16070).
Step 4: Porphobilinogen => Hydroxymethylbilane. Reaction R00084.
Step 5: Hydroxymethylbilane => Uroporphyrinogen III. Reaction R03165.
Step 6: Uroporphyrinogen III => Precorrin 2. 2 S-Adenosyl-L-methionine + Uroporphyrinogen III <=> 2 S-Adenosyl-L-homocysteine + Precorrin 2 (R03194, EC 2.1.1.107). Catalysed by uroporphyrin-III C-methyltransferase / precorrin-2 dehydrogenase / sirohydrochlorin ferrochelatase: cobA (EJ103_01265), cobA (EJ103_09405).
Step 7: Precorrin 2 => Sirohydrochlorin. Precorrin 2 + NAD+ <=> Sirohydrochlorin + NADH + H+ (R03947, EC 1.3.1.76). Catalysed by uroporphyrin-III C-methyltransferase / precorrin-2 dehydrogenase / sirohydrochlorin ferrochelatase: cobA.
Step 8: Sirohydrochlorin => Siroheme. Siroheme + 2 H+ <=> Fe2+ + Sirohydrochlorin (R02864, EC 4.99.1.4). Catalysed by uroporphyrin-III C-methyltransferase / precorrin-2 dehydrogenase / sirohydrochlorin ferrochelatase: cobA.

[Reaction sequence 5 (genes listed for only part of it)]
Step 1: GTP => (8S)-3',8-Cyclo-7,8-dihydroguanosine 5'-triphosphate. GTP + S-Adenosyl-L-methionine + Reduced acceptor <=> (8S)-3',8-Cyclo-7,8-dihydroguanosine 5'-triphosphate + 5'-Deoxyadenosine + L-Methionine + Acceptor (R09394, EC 4.1.99.22). Catalysed by GTP 3',8-cyclase: moaA (EJ103_06960), moaA (EJ103_17440).
Step 2: (8S)-3',8-Cyclo-7,8-dihydroguanosine 5'-triphosphate => Precursor Z. (8S)-3',8-Cyclo-7,8-dihydroguanosine 5'-triphosphate + H2O <=> Precursor Z + Diphosphate (R11372, EC 4.6.1.17). Catalysed by cyclic pyranopterin monophosphate synthase: moaC (EJ103_06975).
Step 3: Precursor Z => Molybdopterin. Precursor Z + 2 Thiocarboxy-[sulfur-carrier protein] <=> Molybdopterin + 2 Sulfur-carrier protein (R09395, EC 2.8.1.12). Catalysed by molybdopterin synthase catalytic subunit: moaE (EJ103_06985).
Step 4: Molybdopterin => Adenylated molybdopterin. ATP + Molybdopterin <=> Diphosphate + Adenylated molybdopterin (R09726, EC 2.7.7.75). Catalysed by molybdopterin adenylyltransferase: moaB (EJ103_06970).
Step 5: Adenylated molybdopterin => Molybdoenzyme molybdenum cofactor. Reaction R09735.

[Reaction sequence 6 (genes listed for only part of it)]
Step 1: Tetrahydrofolate => 5,10-Methylenetetrahydrofolate. 5,10-Methylenetetrahydrofolate + Glycine + H2O <=> Tetrahydrofolate + L-Serine (R00945, EC 2.1.2.1). Catalysed by glycine hydroxymethyltransferase: EJ103_03685.
Step 2: 5,10-Methylenetetrahydrofolate <=> 5,10-Methenyltetrahydrofolate. 5,10-Methylenetetrahydrofolate + NADP+ <=> 5,10-Methenyltetrahydrofolate + NADPH (R01220, EC 1.5.1.5). Catalysed by methylenetetrahydrofolate dehydrogenase (NADP+) / methenyltetrahydrofolate cyclohydrolase: folD (EJ103_11405).
Step 3: 5,10-Methenyltetrahydrofolate <=> 10-Formyltetrahydrofolate. 5,10-Methenyltetrahydrofolate + H2O <=> 10-Formyltetrahydrofolate + H+ (R01655, EC 3.5.4.9). Catalysed by methylenetetrahydrofolate dehydrogenase (NADP+) / methenyltetrahydrofolate cyclohydrolase: folD.
Step 4: 10-Formyltetrahydrofolate => Tetrahydrofolate. Reaction R00943.

[Further reactions]
- Coproporphyrinogen III => Protoporphyrinogen IX. Coproporphyrinogen III + 2 S-Adenosyl-L-methionine <=> Protoporphyrinogen IX + 2 CO2 + 2 L-Methionine + 2 5'-Deoxyadenosine (R06895, EC 1.3.98.3). Catalysed by oxygen-independent coproporphyrinogen III oxidase: hemN (EJ103_01470).
- 2,5-Diamino-6-(5-phospho-D-ribosylamino)pyrimidin-4(3H)-one => 5-Amino-6-(5'-phosphoribosylamino)uracil. 2,5-Diamino-6-(5-phospho-D-ribosylamino)pyrimidin-4(3H)-one + H2O <=> 5-Amino-6-(5'-phosphoribosylamino)uracil + Ammonia (R03459, EC 3.5.4.26). Catalysed by diaminohydroxyphosphoribosylaminopyrimidine deaminase / 5-amino-6-(5-phosphoribosylamino)uracil reductase: ribD (EJ103_03695).
- 5-Amino-6-(5'-phosphoribosylamino)uracil => 5-Amino-6-(5'-phospho-D-ribitylamino)uracil. 5-Amino-6-(5'-phospho-D-ribitylamino)uracil + NADP+ <=> 5-Amino-6-(5'-phosphoribosylamino)uracil + NADPH + H+ (R03458, EC 1.1.1.193). Catalysed by diaminohydroxyphosphoribosylaminopyrimidine deaminase / 5-amino-6-(5-phosphoribosylamino)uracil reductase: ribD.
- D-Ribulose 5-phosphate => L-3,4-Dihydroxybutan-2-one 4-phosphate. D-Ribulose 5-phosphate <=> L-3,4-Dihydroxybutan-2-one 4-phosphate + Formate (R07281, EC 4.1.99.12). Catalysed by 3,4-dihydroxy 2-butanone 4-phosphate synthase: ribB (EJ103_09950).
- Adenylyl-[sulfur-carrier protein] => Thiocarboxy-[sulfur-carrier protein]. [Enzyme]-S-sulfanylcysteine + Adenylyl-[sulfur-carrier protein] + Reduced acceptor <=> AMP + Thiocarboxy-[sulfur-carrier protein] + [Enzyme]-cysteine + Acceptor (R07461, EC 2.8.1.4). Catalysed by tRNA uracil 4-sulfurtransferase: thiI (EJ103_04095).
- Aminoimidazole ribotide => 4-Amino-2-methyl-5-(phosphooxymethyl)pyrimidine. Aminoimidazole ribotide + S-Adenosyl-L-methionine <=> 4-Amino-2-methyl-5-(phosphooxymethyl)pyrimidine + 5'-Deoxyadenosine + L-Methionine + Formate + CO (R03472, EC 4.1.99.17). Catalysed by phosphomethylpyrimidine synthase: thiC (EJ103_02380).
- Thiamin monophosphate => Thiamin diphosphate. ATP + Thiamin monophosphate <=> ADP + Thiamin diphosphate (R00617, EC 2.7.4.16). Catalysed by thiamine-monophosphate kinase: thiL (EJ103_03720).
- Demethylmenaquinol => Menaquinol. Demethylmenaquinol + S-Adenosyl-L-methionine <=> Menaquinol + S-Adenosyl-L-homocysteine (R09736, EC 2.1.1.163). Catalysed by demethylmenaquinone methyltransferase / 2-methoxy-6-polyprenyl-1,4-benzoquinol methylase: ubiE (EJ103_16025).
- 2-Polyprenyl-6-hydroxyphenol => 2-Polyprenyl-6-methoxyphenol. 2-Polyprenyl-6-hydroxyphenol + S-Adenosyl-L-methionine <=> 2-Polyprenyl-6-methoxyphenol + S-Adenosyl-L-homocysteine (R08769, EC 2.1.1.222). Catalysed by 2-polyprenyl-6-hydroxyphenyl methylase / 3-demethylubiquinone-9 3-methyltransferase: ubiG (EJ103_07830).
- 2-Methoxy-6-all-trans-polyprenyl-1,4-benzoquinol => 5-Methoxy-2-methyl-3-(all-trans-polyprenyl)benzene-1,4-diol. S-Adenosyl-L-methionine + 2-Methoxy-6-all-trans-polyprenyl-1,4-benzoquinol <=> S-Adenosyl-L-homocysteine + 5-Methoxy-2-methyl-3-(all-trans-polyprenyl)benzene-1,4-diol (R09737, EC 2.1.1.201). Catalysed by demethylmenaquinone methyltransferase / 2-methoxy-6-polyprenyl-1,4-benzoquinol methylase: ubiE.
- 3-Demethylubiquinol => Ubiquinol. S-Adenosyl-L-methionine + 3-Demethylubiquinol <=> S-Adenosyl-L-homocysteine + Ubiquinol (R12657, EC 2.1.1.64). Catalysed by 2-polyprenyl-6-hydroxyphenyl methylase / 3-demethylubiquinone-9 3-methyltransferase: ubiG.
- Cob(II)yrinate a,c diamide => Adenosyl cobyrinate a,c diamide. 2 ATP + 2 Cob(II)yrinate a,c diamide + [Reduced NADPH---hemoprotein reductase] <=> 2 Triphosphate + 2 Adenosyl cobyrinate a,c diamide + [Oxidized NADPH---hemoprotein reductase] (R12184, EC 2.5.1.17). Catalysed by cob(I)alamin adenosyltransferase: cobO (EJ103_02890).
- 7,8-Dihydroneopterin => 6-(Hydroxymethyl)-7,8-dihydropterin. 7,8-Dihydroneopterin <=> Glycolaldehyde + 6-(Hydroxymethyl)-7,8-dihydropterin (R03504, EC 4.1.2.25). Catalysed by 7,8-dihydroneopterin aldolase/epimerase/oxygenase: folB (EJ103_03965).
- 6-(Hydroxymethyl)-7,8-dihydropterin => Dihydropteroate. 6-(Hydroxymethyl)-7,8-dihydropterin + 4-Aminobenzoate <=> Dihydropteroate + H2O (R03066, EC 2.5.1.15). Catalysed by dihydropteroate synthase: folP (EJ103_04895).
- 6-Hydroxymethyl-7,8-dihydropterin diphosphate => Dihydropteroate. 6-Hydroxymethyl-7,8-dihydropterin diphosphate + 4-Aminobenzoate <=> Diphosphate + Dihydropteroate (R03067, EC 2.5.1.15). Catalysed by dihydropteroate synthase: folP.
- D-Glucose 1-phosphate => UDP-glucose. UTP + D-Glucose 1-phosphate <=> Diphosphate + UDP-glucose (R00289, EC 2.7.7.9). Catalysed by UTP--glucose-1-phosphate uridylyltransferase: galU (EJ103_02290), galU (EJ103_06770), galU (EJ103_12345).
- 3-Methyl-2-oxobutanoic acid => 2-Dehydropantoate. 5,10-Methylenetetrahydrofolate + 3-Methyl-2-oxobutanoic acid + H2O <=> Tetrahydrofolate + 2-Dehydropantoate (R01226, EC 2.1.2.11). Catalysed by 3-methyl-2-oxobutanoate hydroxymethyltransferase: panB (EJ103_13100).
- Thiamin monophosphate => Thiamine. Thiamin monophosphate + H2O <=> Thiamine + Orthophosphate (R02135, EC 3.1.3.1). Catalysed by alkaline phosphatase: EJ103_16290.
- 7,8-Diaminononanoate => Dethiobiotin. ATP + 7,8-Diaminononanoate + CO2 <=> ADP + Orthophosphate + Dethiobiotin (R03182, EC 6.3.3.3). Catalysed by dethiobiotin synthetase: bioD (EJ103_08515).
- Dethiobiotin => Biotin. Dethiobiotin + Sulfur donor + 2 S-Adenosyl-L-methionine + 2 e- + 2 H+ <=> Biotin + 2 L-Methionine + 2 5'-Deoxyadenosine (R01078, EC 2.8.1.6). Catalysed by biotin synthase: bioB (EJ103_08530).
- Iminoaspartate => Quinolinate. Quinolinate + 2 H2O + Orthophosphate <=> Iminoaspartate + Glycerone phosphate (R04292, EC 2.5.1.72). Catalysed by quinolinate synthase: nadA (EJ103_06380).
- 8-Amino-7-(carboxyamino)nonanoate => Dethiobiotin. 8-Amino-7-(carboxyamino)nonanoate + ATP <=> Dethiobiotin + ADP + Orthophosphate (R12934, EC 6.3.3.3). Catalysed by dethiobiotin synthetase: bioD.
- AMP => ADP. ATP + AMP <=> 2 ADP (R00127, EC 2.7.4.3). Catalysed by adenylate kinase: EJ103_10090.
- UTP => CTP. ATP + UTP + Ammonia <=> ADP + Orthophosphate + CTP (R00571, EC 6.3.4.2). Catalysed by CTP synthase: EJ103_12385.
- UTP => CTP. ATP + UTP + L-Glutamine + H2O <=> ADP + Orthophosphate + CTP + L-Glutamate (R00573, EC 6.3.4.2). Catalysed by CTP synthase: EJ103_12385.
- 7,8-Dihydroneopterin 3'-triphosphate => 7,8-Dihydroneopterin. 7,8-Dihydroneopterin 3'-triphosphate + 3 H2O <=> 7,8-Dihydroneopterin + 3 Orthophosphate (R04620, EC 3.1.3.1). Catalysed by alkaline phosphatase: EJ103_16290.
- Chorismate => 4-Amino-4-deoxychorismate. Chorismate + L-Glutamine <=> 4-Amino-4-deoxychorismate + L-Glutamate (R01716, EC 2.6.1.85). Catalysed by para-aminobenzoate synthetase component I: pabB (EJ103_10250).
- 4-Amino-4-deoxychorismate => 4-Aminobenzoate. 4-Amino-4-deoxychorismate <=> 4-Aminobenzoate + Pyruvate (R05553, EC 4.1.3.38). Catalysed by 4-amino-4-deoxychorismate lyase: pabC (EJ103_06715).
- GTP => 7,8-Dihydroneopterin 3'-triphosphate. GTP + H2O <=> 7,8-Dihydroneopterin 3'-triphosphate + Formate (R00424, EC 3.5.4.16). Catalysed by GTP cyclohydrolase IA: folE (EJ103_00420).
- UDP-glucuronate <=> UDP-D-galacturonate (R01385, EC 5.1.3.6). Catalysed by UDP-glucuronate 4-epimerase: EJ103_06775.
- Cob(I)alamin => Cobamide coenzyme. ATP + Cob(I)alamin <=> Triphosphate + Cobamide coenzyme (R01492, EC 2.5.1.17). Catalysed by cob(I)alamin adenosyltransferase: cobO.
- 3-(4-Hydroxyphenyl)pyruvate => Homogentisate. 3-(4-Hydroxyphenyl)pyruvate + Oxygen <=> Homogentisate + CO2 (R02521, EC 1.13.11.27). Catalysed by 4-hydroxyphenylpyruvate dioxygenase: hppD (EJ103_11885).

[Other genes on the map]
- folK (EJ103_03970): 2-amino-4-hydroxy-6-hydroxymethyldihydropteridine diphosphokinase [K00950; EC 2.7.6.3]
- folK (EJ103_13095): 2-amino-4-hydroxy-6-hydroxymethyldihydropteridine diphosphokinase [K00950; EC 2.7.6.3]

Name of this pathway: Biosynthesis of cofactors - Pseudoalteromonas sp. Xi13
KEGG pathway pxsi01240
Class: Pathway map

[Modules complete in this genome]
- Riboflavin biosynthesis, plants and bacteria, GTP => riboflavin/FMN/FAD (M00125)
- Adenine ribonucleotide biosynthesis, IMP => ADP,ATP (M00049)
- Ubiquinone biosynthesis, prokaryotes, chorismate (+ polyprenyl-PP) => ubiquinol (M00117)
- Heme biosynthesis, plants and bacteria, glutamate => heme (M00121)
- Biotin biosynthesis, pimeloyl-ACP/CoA => biotin (M00123)
- Pyridoxal phosphate biosynthesis, erythrose-4P => pyridoxal-P (M00124)
- Lipoic acid biosynthesis, plants and bacteria, octanoyl-ACP => dihydrolipoyl-E2/H (M00881)
